Fatty acid biosynthesis in Campylobacter gracilis
Subsystem of KBase model GCF_001190745.1, a genome-scale metabolic model of Campylobacter gracilis. It holds 29 reactions and 11 genes.
The model file names no subsystems; reactions are grouped by the subsystem or pathway that their identifiers have in BiGG, VMH, KEGG or MetaCyc, so a group may be only a fragment of its pathway.

reaction | equation | compartment | EC | gene rule | PMID
rxn06672_c0: biotin-carboxyl-carrier-protein:carbon-dioxide ligase (ADP-forming) | ATP + H2CO3 + Holo-[carboxylase] <-> ADP + Phosphate + H+ + Carboxybiotin-carboxyl-carrier protein | cytosol | 6.3.4.14 | CGRAC_RS00555 and CGRAC_RS00550 | -
rxn05324_c0: Dodecanoyl-[acyl-carrier protein]:malonyl-CoA C-acyltransferase(decarboxylating, oxoacyl- and enoyl-reducing) | NADH + 2 H+ + (2E)-Dodecenoyl-[acp] -> NAD + Dodecanoyl-ACP | cytosol | 1.3.1.9, 2.3.1.86 | CGRAC_RS07735 | -
rxn05345_c0: dodecanoyl-[acyl-carrier-protein]:malonyl-[acyl-carrier-protein] C-acyltransferase (decarboxylating) | Dodecanoyl-ACP + Malonyl-acyl-carrierprotein- -> CO2 + 3-oxotetradecanoyl-acp + ACP | cytosol | 2.3.1.179, 2.3.1.180, 2.3.1.41 | CGRAC_RS09465 and CGRAC_RS07905 | -
rxn05342_c0: (3R)-3-Hydroxytetradecanoyl-[acyl-carrier-protein]:NADP+ oxidoreductase | NADP + HMA <-> NADPH + 3-oxotetradecanoyl-acp | cytosol | 1.1.1.100, 2.3.1.85, 2.3.1.86 | CGRAC_RS06085 and CGRAC_RS07915 and CGRAC_RS06510 and CGRAC_RS02905 | -
rxn05458_c0: [Acyl-carrier-protein] acetyltransferase | CoA + H+ + hexadecanoyl-acp <-> Palmitoyl-CoA + ACP | cytosol | - | CGRAC_RS01965 | -
rxn05465_c0: Malonyl-CoA:[acyl-carrier-protein] S-malonyltransferase | H+ + Malonyl-CoA + ACP <-> CoA + Malonyl-acyl-carrierprotein- | cytosol | 2.3.1.39, 2.3.1.85, 2.3.1.86 | CGRAC_RS01965 | -
rxn05346_c0: butyryl-[acyl-carrier protein]:malonyl-[acyl-carrier-protein] C-acyltransferase (decarboxylating) | Butyryl-ACP + Malonyl-acyl-carrierprotein- -> CO2 + 3-Oxohexanoyl-[acp] + ACP | cytosol | 2.3.1.179, 2.3.1.180, 2.3.1.41 | CGRAC_RS09465 and CGRAC_RS07905 | -
rxn05337_c0: (3R)-3-Hydroxyhexanoyl-[acyl-carrier-protein]:NADP+ oxidoreductase | NADP + D-3-Hydroxyhexanoyl-[acp] <-> NADPH + 3-Oxohexanoyl-[acp] | cytosol | 1.1.1.100, 2.3.1.85, 2.3.1.86 | CGRAC_RS06085 and CGRAC_RS07915 and CGRAC_RS06510 and CGRAC_RS02905 | -
rxn05349_c0: acetyl-CoA:[acyl-carrier-protein] S-acetyltransferase | Acetyl-CoA + ACP <-> CoA + Acetyl-ACP | cytosol | 2.3.1.179, 2.3.1.180, 2.3.1.38 | CGRAC_RS09465 and CGRAC_RS07905 | -
rxn05347_c0: Acyl-[acyl-carrier-protein]:malonyl-[acyl-carrier-protein] C-acyltransferase (decarboxylating) | Malonyl-acyl-carrierprotein- + Acetyl-ACP -> CO2 + Acetoacetyl-ACP + ACP | cytosol | 2.3.1.179, 2.3.1.180, 2.3.1.41 | CGRAC_RS09465 and CGRAC_RS07905 | -
rxn05339_c0: (3R)-3-Hydroxybutanoyl-[acyl-carrier protein]:NADP+ oxidoreductase | NADP + (R)-3-Hydroxybutanoyl-[acyl-carrier protein] <-> NADPH + Acetoacetyl-ACP | cytosol | 1.1.1.100, 2.3.1.85, 2.3.1.86 | CGRAC_RS06085 and CGRAC_RS07915 and CGRAC_RS06510 and CGRAC_RS02905 | -
rxn09436_c0: fatty-acyl-ACP synthase (n-C14:0ACP), mitochondrial | H2O + 2 NADP + CO2 + Myristoyl-ACP + ACP -> 2 NADPH + 2 H+ + Dodecanoyl-ACP + Malonyl-acyl-carrierprotein- | cytosol | - | - | -
rxn05350_c0: hexanoyl-[acyl-carrier protein]:malonyl-[acyl-carrier-protein] C-acyltransferase (decarboxylating) | H+ + Hexanoyl-ACP + Malonyl-acyl-carrierprotein- -> CO2 + 3-oxooctanoyl-acp + ACP | cytosol | 2.3.1.179, 2.3.1.180, 2.3.1.41 | CGRAC_RS09465 and CGRAC_RS07905 | -
rxn05341_c0: (3R)-3-Hydroxyoctanoyl-[acyl-carrier-protein]:NADP+ oxidoreductase | NADP + (R)-3-Hydroxyoctanoyl-[acyl-carrier protein] <-> NADPH + H+ + 3-oxooctanoyl-acp | cytosol | 1.1.1.100, 2.3.1.85, 2.3.1.86 | CGRAC_RS06085 and CGRAC_RS07915 and CGRAC_RS06510 and CGRAC_RS02905 | -
rxn05348_c0: Decanoyl-[acyl-carrier protein]:malonyl-[acyl-carrier-protein] C-acyltransferase (decarboxylating) | Decanoyl-ACP + Malonyl-acyl-carrierprotein- -> CO2 + 3-oxododecanoyl-acp + ACP | cytosol | 2.3.1.179, 2.3.1.180, 2.3.1.41 | CGRAC_RS09465 and CGRAC_RS07905 | -
rxn05340_c0: (3R)-3-Hydroxydodecanoyl-[acyl-carrier-protein]:NADP+ oxidoreductase | NADP + D-3-Hydroxydodecanoyl-[acp] <-> NADPH + 3-oxododecanoyl-acp | cytosol | 1.1.1.100, 2.3.1.85, 2.3.1.86 | CGRAC_RS06085 and CGRAC_RS07915 and CGRAC_RS06510 and CGRAC_RS02905 | -
rxn05344_c0: Tetradecanoyl-[acyl-carrier protein]:malonyl-[acyl-carrier-protein] C-acyltransferase (decarboxylating) | Myristoyl-ACP + Malonyl-acyl-carrierprotein- -> CO2 + 3-oxohexadecanoyl-acp + ACP | cytosol | 2.3.1.179, 2.3.1.180, 2.3.1.41 | CGRAC_RS09465 and CGRAC_RS07905 | -
rxn05336_c0: (3R)-3-Hydroxypalmitoyl-[acyl-carrier-protein]:NADP+ oxidoreductase | NADP + R-3-hydroxypalmitoyl-acyl-carrierprotein- <-> NADPH + 3-oxohexadecanoyl-acp | cytosol | 1.1.1.100, 2.3.1.85, 2.3.1.86 | CGRAC_RS06085 and CGRAC_RS07915 and CGRAC_RS06510 and CGRAC_RS02905 | -
rxn05343_c0: Octanoyl-[acyl-carrier protein]:malonyl-[acyl-carrier-protein] C-acyltransferase (decarboxylating) | Octanoyl-ACP + Malonyl-acyl-carrierprotein- -> CO2 + 3-oxodecanoyl-acp + ACP | cytosol | 2.3.1.179, 2.3.1.180, 2.3.1.41 | CGRAC_RS09465 and CGRAC_RS07905 | -
rxn05338_c0: (3R)-3-Hydroxydecanoyl-[acyl-carrier-protein]:NADP+ oxidoreductase | NADP + (R)-3-Hydroxydecanoyl-[acyl-carrier protein] <-> NADPH + H+ + 3-oxodecanoyl-acp | cytosol | 1.1.1.100, 2.3.1.85, 2.3.1.86 | CGRAC_RS06085 and CGRAC_RS07915 and CGRAC_RS06510 and CGRAC_RS02905 | -
rxn05327_c0: Decanoyl-[acyl-carrier protein]:malonyl-CoA C-acyltransferase(decarboxylating, oxoacyl- and enoyl-reducing) | NADH + 2 H+ + (2E)-Decenoyl-[acp] -> NAD + Decanoyl-ACP | cytosol | 1.3.1.9, 2.3.1.86 | CGRAC_RS07735 | -
rxn05322_c0: Butyryl-[acyl-carrier protein]:malonyl-CoA C-acyltransferase(decarboxylating, oxoacyl- and enoyl-reducing) | NADH + 2 H+ + But-2-enoyl-[acyl-carrier protein] -> NAD + Butyryl-ACP | cytosol | 1.3.1.9, 2.3.1.86 | CGRAC_RS07735 | -
rxn07579_c0: rxn07579 | NADH + H+ + (2E)-Octadecenoyl-[acp] <-> NAD + Stearoyl-[acyl-carrier protein] | cytosol | 1.3.1.-, 1.3.1.9 | CGRAC_RS07735 | -
rxn09450_c0: fatty-acid--CoA ligase (hexadecenoate), peroxisomal | ATP + CoA + hexadecenoate -> PPi + AMP + Hexadecenoyl-CoA | cytosol | - | CGRAC_RS10150 | -
rxn05325_c0: Octanoyl-[acyl-carrier protein]:malonyl-CoA C-acyltransferase(decarboxylating, oxoacyl- and enoyl-reducing) | NADH + H+ + (2E)-Octenoyl-[acp] -> NAD + Octanoyl-ACP | cytosol | 1.3.1.9, 2.3.1.86 | CGRAC_RS07735 | -
rxn00947_c0: Palmitate:CoA ligase (AMP-forming) | ATP + CoA + Palmitate -> PPi + AMP + H+ + Palmitoyl-CoA | cytosol | 6.2.1.3 | CGRAC_RS10150 | -
rxn05328_c0: Hexadecanoyl-[acyl-carrier protein]:malonyl-CoA C-acyltransferase(decarboxylating, oxoacyl- and enoyl-reducing) | NADH + H+ + (2E)-Hexadecenoyl-[acp] -> NAD + hexadecanoyl-acp | cytosol | 1.3.1.9, 2.3.1.86 | CGRAC_RS07735 | -
rxn05323_c0: Tetradecanoyl-[acyl-carrier protein]:malonyl-CoA C-acyltransferase(decarboxylating, oxoacyl- and enoyl-reducing) | NADH + 2 H+ + (2E)-Tetradecenoyl-[acp] -> NAD + Myristoyl-ACP | cytosol | 1.3.1.9, 2.3.1.86 | CGRAC_RS07735 | -
rxn05326_c0: Hexanoyl-[acyl-carrier protein]:malonyl-CoA C-acyltransferase(decarboxylating, oxoacyl- and enoyl-reducing) | NADH + H+ + (2E)-Hexenoyl-[acp] -> NAD + Hexanoyl-ACP | cytosol | 1.3.1.9, 2.3.1.86 | CGRAC_RS07735 | -

Genes: CGRAC_RS09465, CGRAC_RS07905, CGRAC_RS00555, CGRAC_RS00550, CGRAC_RS07735, CGRAC_RS01965, CGRAC_RS06085, CGRAC_RS07915, CGRAC_RS06510, CGRAC_RS02905, CGRAC_RS10150